L-phenylalanine degradation II (anaerobic) in an organism or community that the file does not name
Subsystem of SGB_006 (petemeng/metagenomics-best-practices), a genome-scale metabolic model of an organism or community that the file does not name. It holds 12 reactions and 9 genes.

- H2O + NAD + alpha-Tolualdehyde <=> H+ + NADH + PACT in the cytosol. Phenylacetaldehyde:NAD+ oxidoreductase (EC 1.2.1.39), encoded by SGB_006__k141_14579_1 or SGB_006__k141_18916_3 or SGB_006__k141_37182_3 or SGB_006__k141_39141_5 or SGB_006__k141_42288_2 or SGB_006__k141_51712_1 or SGB_006__k141_51712_3.
- 2-Oxoglutarate + L-Aspartate <=> Oxaloacetate + L-Glutamate in the cytosol. L-Aspartate:2-oxoglutarate aminotransferase (EC 2.6.1.1), encoded by SGB_006__k141_36432_2 or SGB_006__k141_54292_2.
- 2-Oxoglutarate + L-Tryptophan <=> L-Glutamate + Indolepyruvate in the cytosol. L-Tryptophan:2-oxoglutarate aminotransferase (EC 2.6.1.1, 2.6.1.57, 2.6.1.27), encoded by SGB_006__k141_36432_2 or SGB_006__k141_54292_2.
- 2-Oxoglutarate + L-Phenylalanine <=> L-Glutamate + Phenylpyruvate in the cytosol. L-Phenylalanine:2-oxoglutarate aminotransferase (EC 2.6.1.1), encoded by SGB_006__k141_36432_2 or SGB_006__k141_54292_2.
- 2-Oxoglutarate + L-Tyrosine <=> L-Glutamate + p-hydroxyphenylpyruvate in the cytosol. L-Tyrosine:2-oxoglutarate aminotransferase (EC 2.6.1.1), encoded by SGB_006__k141_36432_2 or SGB_006__k141_54292_2.
- 2-Oxoglutarate + L-Cysteine <=> L-Glutamate + Mercaptopyruvate in the cytosol. L-Cysteine:2-oxoglutarate aminotransferase (EC 2.6.1.1), encoded by SGB_006__k141_36432_2 or SGB_006__k141_54292_2.
- 2-Oxoglutarate + L-Cysteate <=> L-Glutamate + 3-Sulfopyruvate in the cytosol. L-Cysteate:2-oxoglutarate aminotransferase (EC 2.6.1.1), encoded by SGB_006__k141_36432_2 or SGB_006__k141_54292_2.
- 2-Oxoglutarate + 3-Sulfinoalanine <=> L-Glutamate + 3-Sulfinopyruvate in the cytosol. 3-Sulfino-L-alanine:2-oxoglutarate aminotransferase (EC 2.6.1.1), encoded by SGB_006__k141_36432_2 or SGB_006__k141_54292_2.
- 2-Oxoglutarate + 5-Hydroxy-L-tryptophan <=> L-Glutamate + 5-Hydroxyindolepyruvate in the cytosol. 5-Hydroxy-L-tryptophan:2-oxoglutarate aminotransferase (EC 2.6.1.1, 2.6.1.57, 2.6.1.27), encoded by SGB_006__k141_36432_2 or SGB_006__k141_54292_2.
- L-Glutamate + 4-methylthio 2-oxobutyrate <=> L-Methionine + 2-Oxoglutarate in the cytosol. 2-keto-4-methylthiobutyrate transamination (EC 2.6.1.1, 2.6.1.57, 2.6.1.27), encoded by SGB_006__k141_36432_2 or SGB_006__k141_54292_2.
- 2-Oxoglutarate + (2S,4R)-2-amino-4-hydroxypentanedioate <=> L-Glutamate + (2R)-2-hydroxy-4-oxopentanedioate in the cytosol. L-erythro-4-Hydroxyglutamate:2-oxoglutarate aminotransferase (EC 2.6.1.1), encoded by SGB_006__k141_36432_2 or SGB_006__k141_54292_2.
- Oxaloacetate + Pretyrosine <=> L-Aspartate + Prephenate in the cytosol. L-arogenate:2-oxoglutarate aminotransferase (EC 2.6.1.1, 2.6.1.57, 2.6.1.27), encoded by SGB_006__k141_36432_2 or SGB_006__k141_54292_2.

Genes: SGB_006__k141_36432_2, SGB_006__k141_54292_2, SGB_006__k141_14579_1, SGB_006__k141_18916_3, SGB_006__k141_37182_3, SGB_006__k141_39141_5, SGB_006__k141_42288_2, SGB_006__k141_51712_1, SGB_006__k141_51712_3